De Novo Triacylglycerol Biosynthesis TG(18:1(11Z)/20:3(5Z,8Z,11Z)/20:3(8Z,11Z,14Z)) (SMP0066269, PW067279)

Organism: Mus musculus
Category: Metabolic

Description
A triglyceride (TG, triacylglycerol, TAG, or triacylglyceride) is an ester derived from glycerol and three fatty acids. Triglycerides are the main constituents of body fat in humans and other animals, as well as vegetable fat. They are also present in the blood to enable the bidirectional transference of adipose fat and blood glucose from the liver, and are a major component of human skin oils (Wikipedia). De novo biosynthesis of triglycerides is also known as the phosphatidic acid pathway, and it is mainly associated with the liver and adipose tissue. All membrane-localized enzymes are coloured dark green in the image. First, dihydroxyacetone phosphate (or glycerone phosphate) from glycolysis is used by the cytosolic enzyme glycerol-3-phosphate dehydrogenase [NAD(+)] to synthesize sn-glycerol 3-phosphate. Second, the mitochondrial outer membrane enzyme glycerol-3-phosphate acyltransferase esterifies an acyl-group to the sn-1 position of sn-glycerol 3-phosphate to form 1-acyl-sn-glycerol 3-phosphate (lysophosphatidic acid or LPA). The next three steps are localized to the endoplasmic reticulum membrane. The enzyme 1-acyl-sn-glycerol-3-phosphate acyltransferase converts LPA into phosphatidic acid (1,2-diacyl-sn-glycerol 3-phosphate) by esterifying an acyl-group to the sn-2 position of the glycerol backbone. Next, magnesium-dependent phosphatidate phosphatase catalyzes the conversion of phosphatidic acid into diacylglycerol. Last, the enzyme diacylglycerol O-acyltransferase synthesizes triacylglycerol from diacylglycerol and a fatty acyl-CoA.

Reactions
1. NADH + Dihydroxyacetone phosphate + Hydrogen Ion => NAD + Glycerol 3-phosphate; catalysed by Glycerol-3-phosphate dehydrogenase [NAD(+)], cytoplasmic (Gpd1)
2. Glycerol 3-phosphate + cis-Vaccenoyl-CoA => Coenzyme A + LPA(18:1(11Z)/0:0); catalysed by Glycerol-3-phosphate acyltransferase 1, mitochondrial (Gpam)
3. Transport: LPA(18:1(11Z)/0:0) [Mitochondrial Outer Membrane] => LPA(18:1(11Z)/0:0) [Endoplasmic Reticulum Membrane]
4. Meadoyl-CoA + LPA(18:1(11Z)/0:0) => Coenzyme A + PA(18:1(11Z)/20:3(5Z,8Z,11Z)); catalysed by 1-acyl-sn-glycerol-3-phosphate acyltransferase beta (Agpat2)
5. Water + PA(18:1(11Z)/20:3(5Z,8Z,11Z)) => DG(18:1(11Z)/20:3(5Z,8Z,11Z)/0:0) + Phosphate; catalysed by Phosphatidate phosphatase LPIN1 (Lpin1)
6. Dihomo-gamma-Linolenoyl-CoA + DG(18:1(11Z)/20:3(5Z,8Z,11Z)/0:0) => Coenzyme A + TG(18:1(11Z)/20:3(5Z,8Z,11Z)/20:3(8Z,11Z,14Z)); catalysed by Diacylglycerol O-acyltransferase 1 (Dgat1)

Linked pathways
Glycolysis via Dihydroxyacetone phosphate

Proteins
Diacylglycerol O-acyltransferase 1 (Dgat1, Q9Z2A7); Glycerol-3-phosphate acyltransferase 1, mitochondrial (Gpam, Q61586); Phosphatidate phosphatase LPIN1 (Lpin1, Q91ZP3); 1-acyl-sn-glycerol-3-phosphate acyltransferase beta (Agpat2, Q8K3K7); Glycerol-3-phosphate dehydrogenase [NAD(+)], cytoplasmic (Gpd1, P13707)

Metabolites
Coenzyme A; DG(18:1(11Z)/20:3(5Z,8Z,11Z)/0:0); Dihomo-gamma-Linolenoyl-CoA; Dihydroxyacetone phosphate; Glycerol 3-phosphate; Hydrogen Ion; LPA(18:1(11Z)/0:0); Meadoyl-CoA; NAD; NADH; PA(18:1(11Z)/20:3(5Z,8Z,11Z)); Phosphate; TG(18:1(11Z)/20:3(5Z,8Z,11Z)/20:3(8Z,11Z,14Z)); Water; cis-Vaccenoyl-CoA